Pathway: Carbon metabolism - Corynebacterium matruchotii
KEGG pathway cmat01200
Organism: Corynebacterium matruchotii (Prokaryotes > Bacteria > Actinomycetota > Corynebacterium)
Projected from a reference pathway through KEGG orthologs, so not all of it need apply to this organism.
Only part of this genome's gene assignments is listed here.
Class: Pathway map

[Pentose phosphate pathway (Pentose phosphate cycle) (module M00004, complete in this genome)]
Step 1: beta-D-Glucose 6-phosphate => D-Glucono-1,5-lactone 6-phosphate. beta-D-Glucose 6-phosphate + NADP+ <=> D-Glucono-1,5-lactone 6-phosphate + NADPH + H+ (R02736, EC 1.1.1.363, 1.1.1.49). Catalysed by glucose-6-phosphate 1-dehydrogenase: HBA49_00620. Alternatively: beta-D-Glucose 6-phosphate + NAD+ <=> D-Glucono-1,5-lactone 6-phosphate + NADH + H+ (R10907, EC 1.1.1.363). Catalysed by glucose-6-phosphate 1-dehydrogenase: HBA49_00620.
Step 2: D-Glucono-1,5-lactone 6-phosphate => 6-Phospho-D-gluconate. D-Glucono-1,5-lactone 6-phosphate + H2O <=> 6-Phospho-D-gluconate (R02035, EC 3.1.1.31). Catalysed by 6-phosphogluconolactonase: pgl (HBA49_00630).
Step 3: 6-Phospho-D-gluconate => D-Ribulose 5-phosphate. 6-Phospho-D-gluconate + NADP+ <=> D-Ribulose 5-phosphate + CO2 + NADPH + H+ (R01528, EC 1.1.1.44). Catalysed by 6-phosphogluconate dehydrogenase: gndA (HBA49_00120). Alternatively: 6-Phospho-D-gluconate + NAD+ <=> D-Ribulose 5-phosphate + CO2 + NADH + H+ (R10221, EC 1.1.1.343). Catalysed by 6-phosphogluconate dehydrogenase: gndA.
Step 4: D-Ribulose 5-phosphate <=> D-Xylulose 5-phosphate (R01529, EC 5.1.3.1). Catalysed by ribulose-phosphate 3-epimerase: rpe (HBA49_00690).
Step 5: From the product of step 3: D-Ribulose 5-phosphate <=> D-Ribose 5-phosphate. D-Ribose 5-phosphate <=> D-Ribulose 5-phosphate (R01056, EC 5.3.1.6). Catalysed by ribose 5-phosphate isomerase B: HBA49_03530.
Step 6: D-Ribose 5-phosphate + D-Xylulose 5-phosphate <=> Sedoheptulose 7-phosphate + D-Glyceraldehyde 3-phosphate. Sedoheptulose 7-phosphate + D-Glyceraldehyde 3-phosphate <=> D-Ribose 5-phosphate + D-Xylulose 5-phosphate (R01641, EC 2.2.1.1). Catalysed by transketolase: HBA49_00610.
Step 7: Sedoheptulose 7-phosphate + D-Glyceraldehyde 3-phosphate <=> D-Erythrose 4-phosphate + D-Fructose 6-phosphate (R08575, EC 2.2.1.2). Catalysed by transaldolase: tal (HBA49_00615).
Step 8: D-Erythrose 4-phosphate + D-Xylulose 5-phosphate <=> D-Fructose 6-phosphate + D-Glyceraldehyde 3-phosphate. D-Fructose 6-phosphate + D-Glyceraldehyde 3-phosphate <=> D-Erythrose 4-phosphate + D-Xylulose 5-phosphate (R01067, EC 2.2.1.1). Catalysed by transketolase: HBA49_00610.
Step 9: D-Fructose 6-phosphate <=> alpha-D-Glucose 6-phosphate. alpha-D-Glucose 6-phosphate <=> D-Fructose 6-phosphate (R13199, EC 5.3.1.9). Catalysed by glucose-6-phosphate isomerase: pgi (HBA49_10660).
Step 10: alpha-D-Glucose 6-phosphate <=> beta-D-Glucose 6-phosphate (R02739, EC 5.3.1.9). Catalysed by glucose-6-phosphate isomerase: pgi.

[Glycolysis (Embden-Meyerhof pathway), glucose => pyruvate (module M00001, complete in this genome)]
Step 1: alpha-D-Glucose => alpha-D-Glucose 6-phosphate. ATP + alpha-D-Glucose <=> ADP + alpha-D-Glucose 6-phosphate (R01786, EC 2.7.1.2). Catalysed by glucokinase: HBA49_02475. Alternatively: Polyphosphate + alpha-D-Glucose <=> Polyphosphate + alpha-D-Glucose 6-phosphate (R02189, EC 2.7.1.63). Catalysed by polyphosphate glucokinase: HBA49_01165.
Step 2: alpha-D-Glucose 6-phosphate <=> D-Fructose 6-phosphate. Reaction R13199 (pgi), as in step 9 of module M00004.
Step 3: D-Fructose 6-phosphate => D-Fructose 1,6-bisphosphate. ATP + D-Fructose 6-phosphate <=> ADP + D-Fructose 1,6-bisphosphate (R00756, EC 2.7.1.11). Catalysed by ATP-dependent phosphofructokinase / diphosphate-dependent phosphofructokinase: HBA49_12310.
Step 4: D-Fructose 1,6-bisphosphate <=> Glycerone phosphate + D-Glyceraldehyde 3-phosphate (R01068, EC 4.1.2.13). Catalysed by fructose-bisphosphate aldolase, class II: fbaA (HBA49_05235).
Step 5: Glycerone phosphate <=> D-Glyceraldehyde 3-phosphate. D-Glyceraldehyde 3-phosphate <=> Glycerone phosphate (R01015, EC 5.3.1.1). Catalysed by triosephosphate isomerase (TIM): HBA49_00645.
Step 6: D-Glyceraldehyde 3-phosphate <=> 3-Phospho-D-glyceroyl phosphate. D-Glyceraldehyde 3-phosphate + Orthophosphate + NAD+ <=> 3-Phospho-D-glyceroyl phosphate + NADH + H+ (R01061, EC 1.2.1.12). Catalysed by glyceraldehyde 3-phosphate dehydrogenase (phosphorylating): gap (HBA49_00655), HBA49_10965.
Step 7: 3-Phospho-D-glyceroyl phosphate <=> 3-Phospho-D-glycerate. ATP + 3-Phospho-D-glycerate <=> ADP + 3-Phospho-D-glyceroyl phosphate (R01512, EC 2.7.2.3). Catalysed by phosphoglycerate kinase: HBA49_00650.
Step 8: 3-Phospho-D-glycerate <=> 2-Phospho-D-glycerate. 2-Phospho-D-glycerate <=> 3-Phospho-D-glycerate (R01518, EC 5.4.2.11). Catalysed by 2,3-bisphosphoglycerate-dependent phosphoglycerate mutase: HBA49_08315.
Step 9: 2-Phospho-D-glycerate <=> Phosphoenolpyruvate. 2-Phospho-D-glycerate <=> Phosphoenolpyruvate + H2O (R00658, EC 4.2.1.11). Catalysed by enolase 1/2/3: eno (HBA49_11105).
Step 10: Phosphoenolpyruvate => Pyruvate. ATP + Pyruvate <=> ADP + Phosphoenolpyruvate (R00200, EC 2.7.1.40). Catalysed by pyruvate kinase: pyk (HBA49_02080).

[Citrate cycle (TCA cycle, Krebs cycle) (module M00009, complete in this genome)]
Step 1: Acetyl-CoA + Oxaloacetate <=> Citrate. Citrate + CoA <=> Acetyl-CoA + H2O + Oxaloacetate (R00351, EC 2.3.3.1). Catalysed by citrate synthase: HBA49_10530.
Step 2: Citrate => Isocitrate. Citrate <=> cis-Aconitate + H2O (R01325, EC 4.2.1.3). Catalysed by aconitate hydratase A / 2-methylisocitrate dehydratase: acnA (HBA49_00500). Then: Isocitrate <=> cis-Aconitate + H2O (R01900, EC 4.2.1.3). Catalysed by aconitate hydratase A / 2-methylisocitrate dehydratase: acnA. Alternatively: Citrate <=> Isocitrate (R01324, EC 4.2.1.3). Catalysed by aconitate hydratase A / 2-methylisocitrate dehydratase: acnA.
Step 3: Isocitrate => 2-Oxoglutarate. Isocitrate + NADP+ <=> Oxalosuccinate + NADPH + H+ (R01899, EC 1.1.1.42). Catalysed by isocitrate dehydrogenase: HBA49_09670. Then: Oxalosuccinate <=> 2-Oxoglutarate + CO2 (R00268, EC 1.1.1.42). Catalysed by isocitrate dehydrogenase: HBA49_09670. Alternatively: Isocitrate + NADP+ <=> 2-Oxoglutarate + CO2 + NADPH + H+ (R00267, EC 1.1.1.42). Catalysed by isocitrate dehydrogenase: HBA49_09670.
Step 4: 2-Oxoglutarate + Enzyme N6-(lipoyl)lysine => [Dihydrolipoyllysine-residue succinyltransferase] S-succinyldihydrolipoyllysine. 2-Oxoglutarate + Thiamin diphosphate <=> 3-Carboxy-1-hydroxypropyl-ThPP + CO2 (R00621, EC 1.2.4.2). Catalysed by multifunctional 2-oxoglutarate metabolism enzyme: HBA49_11600. Then: 3-Carboxy-1-hydroxypropyl-ThPP + Enzyme N6-(lipoyl)lysine <=> [Dihydrolipoyllysine-residue succinyltransferase] S-succinyldihydrolipoyllysine + Thiamin diphosphate (R03316, EC 1.2.4.2). Catalysed by multifunctional 2-oxoglutarate metabolism enzyme: HBA49_11600. Alternatively: 2-Oxoglutarate + Enzyme N6-(lipoyl)lysine <=> [Dihydrolipoyllysine-residue succinyltransferase] S-succinyldihydrolipoyllysine + CO2 (R01700, EC 1.2.4.2). Catalysed by multifunctional 2-oxoglutarate metabolism enzyme: HBA49_11600.
Step 5: [Dihydrolipoyllysine-residue succinyltransferase] S-succinyldihydrolipoyllysine => Succinyl-CoA + Enzyme N6-(dihydrolipoyl)lysine. Succinyl-CoA + Enzyme N6-(dihydrolipoyl)lysine <=> CoA + [Dihydrolipoyllysine-residue succinyltransferase] S-succinyldihydrolipoyllysine (R02570, EC 2.3.1.61). Catalysed by multifunctional 2-oxoglutarate metabolism enzyme: HBA49_11600.
Step 6: Enzyme N6-(dihydrolipoyl)lysine => Enzyme N6-(lipoyl)lysine. Enzyme N6-(dihydrolipoyl)lysine + NAD+ <=> Enzyme N6-(lipoyl)lysine + NADH + H+ (R07618, EC 1.8.1.4). Catalysed by dihydrolipoyl dehydrogenase: lpdA (HBA49_08230).
Step 7: Succinyl-CoA <=> Succinate. Succinyl-CoA + Acetate <=> Acetyl-CoA + Succinate (R10343, EC 2.8.3.18). Catalysed by succinyl-CoA:acetate CoA-transferase: HBA49_04570.
Step 8: Succinate <=> Fumarate. Quinone + Succinate <=> Hydroquinone + Fumarate (R02164, EC 1.3.5.1). Catalysed by succinate dehydrogenase flavoprotein subunit: HBA49_08240; succinate dehydrogenase iron-sulfur subunit: HBA49_08245; succinate dehydrogenase cytochrome b subunit: HBA49_08235.
Step 9: Fumarate <=> (S)-Malate. (S)-Malate <=> Fumarate + H2O (R01082, EC 4.2.1.2). Catalysed by fumarate hydratase, class II: HBA49_11210.
Step 10: (S)-Malate => Oxaloacetate. (S)-Malate + NAD+ <=> Oxaloacetate + NADH + H+ (R00342, EC 1.1.1.37). Catalysed by malate dehydrogenase: HBA49_03455. Alternatively: (S)-Malate + Quinone <=> Oxaloacetate + Hydroquinone (R00361, EC 1.1.5.4). Catalysed by malate dehydrogenase (quinone): mqo (HBA49_01650).

[Glycine cleavage system (module M00621, complete in this genome)]
Step 1: Glycine + Lipoylprotein <=> [Protein]-S8-aminomethyldihydrolipoyllysine + CO2 (R03425, EC 1.4.4.2). Catalysed by glycine cleavage system P protein (glycine dehydrogenase): gcvP (HBA49_02580).
Step 2: [Protein]-S8-aminomethyldihydrolipoyllysine + Tetrahydrofolate <=> Dihydrolipoylprotein + 5,10-Methylenetetrahydrofolate + Ammonia (R04125, EC 2.1.2.10). Catalysed by glycine cleavage system T protein (aminomethyltransferase): gcvT (HBA49_02585).
Step 3: Dihydrolipoylprotein => Lipoylprotein. Dihydrolipoylprotein + NAD+ <=> Lipoylprotein + NADH + H+ (R03815, EC 1.8.1.4). Catalysed by dihydrolipoyl dehydrogenase: lpdA.
Step 4: From the substrate of step 2: Glycine + Tetrahydrofolate => Ammonia + 5,10-Methylenetetrahydrofolate. Glycine + Tetrahydrofolate + NAD+ <=> 5,10-Methylenetetrahydrofolate + Ammonia + CO2 + NADH + H+ (R01221, EC 1.4.1.27). Catalysed by glycine cleavage system P protein (glycine dehydrogenase): gcvP; dihydrolipoyl dehydrogenase: lpdA; glycine cleavage system T protein (aminomethyltransferase): gcvT; glycine cleavage system H protein: gcvH (HBA49_02590).

[Serine biosynthesis, glycerate-3P => serine (module M00020, complete in this genome)]
Step 1: 3-Phospho-D-glycerate => 3-Phosphonooxypyruvate. 3-Phospho-D-glycerate + NAD+ <=> 3-Phosphonooxypyruvate + NADH + H+ (R01513, EC 1.1.1.95). Catalysed by D-3-phosphoglycerate dehydrogenase / 2-oxoglutarate reductase: HBA49_12435.
Step 2: 3-Phosphonooxypyruvate => O-Phospho-L-serine. O-Phospho-L-serine + 2-Oxoglutarate <=> 3-Phosphonooxypyruvate + L-Glutamate (R04173, EC 2.6.1.52). Catalysed by phosphoserine aminotransferase: serC (HBA49_10525).
Step 3: O-Phospho-L-serine => L-Serine. O-Phospho-L-serine + H2O <=> L-Serine + Orthophosphate (R00582, EC 3.1.3.3). Catalysed by phosphoserine phosphatase: serB (HBA49_03950).

[Cysteine biosynthesis, serine => cysteine (module M00021, complete in this genome)]
Step 1: L-Serine => O-Acetyl-L-serine. L-Serine + Acetyl-CoA <=> O-Acetyl-L-serine + CoA (R00586, EC 2.3.1.30). Catalysed by serine O-acetyltransferase: cysE (HBA49_04270).
Step 2: O-Acetyl-L-serine + Hydrogen sulfide => L-Cysteine. O-Acetyl-L-serine + Hydrogen sulfide <=> L-Cysteine + Acetate (R00897, EC 2.5.1.47). Catalysed by cysteine synthase: cysK (HBA49_04265).

[Phosphate acetyltransferase-acetate kinase pathway, acetyl-CoA => acetate (module M00579, complete in this genome)]
Step 1: Acetyl-CoA <=> Acetyl phosphate. Acetyl-CoA + Orthophosphate <=> CoA + Acetyl phosphate (R00230, EC 2.3.1.8). Catalysed by phosphate acetyltransferase: pta (HBA49_05175).
Step 2: Acetyl phosphate <=> Acetate. ATP + Acetate <=> ADP + Acetyl phosphate (R00315, EC 2.7.2.1). Catalysed by acetate kinase: HBA49_05170.

[Reductive pentose phosphate cycle (Calvin cycle) (module M00165, partly present)]
Step 1: CO2 + D-Ribulose 1,5-bisphosphate => 3-Phospho-D-glycerate. Reaction R00024.
Step 2: 3-Phospho-D-glycerate <=> 3-Phospho-D-glyceroyl phosphate. Reaction R01512 (HBA49_00650), as in step 7 of module M00001.
Step 3: 3-Phospho-D-glyceroyl phosphate <=> D-Glyceraldehyde 3-phosphate. Reaction R01061 (gap, HBA49_10965), as in step 6 of module M00001.
Step 4: D-Glyceraldehyde 3-phosphate <=> Glycerone phosphate. Reaction R01015 (HBA49_00645), as in step 5 of module M00001.
Step 5: D-Glyceraldehyde 3-phosphate + Glycerone phosphate <=> D-Fructose 1,6-bisphosphate. Reaction R01068 (fbaA), as in step 4 of module M00001.
Step 6: D-Fructose 1,6-bisphosphate => D-Fructose 6-phosphate. D-Fructose 1,6-bisphosphate + H2O <=> D-Fructose 6-phosphate + Orthophosphate (R00762, EC 3.1.3.11). Catalysed by fructose-1,6-bisphosphatase II: glpX (HBA49_11215).
Step 7: D-Fructose 6-phosphate + D-Glyceraldehyde 3-phosphate <=> D-Erythrose 4-phosphate + D-Xylulose 5-phosphate. Reaction R01067 (HBA49_00610), as in step 8 of module M00004.
Step 8: D-Erythrose 4-phosphate + Glycerone phosphate => Sedoheptulose 1,7-bisphosphate. Sedoheptulose 1,7-bisphosphate <=> Glycerone phosphate + D-Erythrose 4-phosphate (R01829, EC 4.1.2.13). Catalysed by fructose-bisphosphate aldolase, class II: fbaA.
Step 9: From the product of step 7: D-Erythrose 4-phosphate + D-Fructose 6-phosphate <=> Sedoheptulose 7-phosphate + D-Glyceraldehyde 3-phosphate. Reaction R08575 (tal), as in step 7 of module M00004.
Step 10: From the product of step 8: Sedoheptulose 1,7-bisphosphate => Sedoheptulose 7-phosphate. Reaction R01845.
Step 11: Sedoheptulose 7-phosphate + D-Glyceraldehyde 3-phosphate <=> D-Ribose 5-phosphate + D-Xylulose 5-phosphate. Reaction R01641 (HBA49_00610), as in step 6 of module M00004.
Step 12: D-Ribose 5-phosphate <=> D-Ribulose 5-phosphate. Reaction R01056 (HBA49_03530), as in step 5 of module M00004.
Step 13: From the product of step 11: D-Xylulose 5-phosphate <=> D-Ribulose 5-phosphate. Reaction R01529 (rpe), as in step 4 of module M00004.
Step 14: D-Ribulose 5-phosphate => D-Ribulose 1,5-bisphosphate. Reaction R01523.

[Propanoyl-CoA metabolism, propanoyl-CoA => succinyl-CoA (module M00741, partly present)]
Step 1: Propanoyl-CoA => (S)-Methylmalonyl-CoA. ATP + Propanoyl-CoA + HCO3- <=> ADP + Orthophosphate + (S)-Methylmalonyl-CoA (R01859, EC 6.4.1.3). Catalysed by acetyl-CoA/propionyl-CoA/long-chain acyl-CoA carboxylase, biotin carboxylase, biotin carboxyl carrier protein: HBA49_09810; propionyl-CoA/long-chain acyl-CoA carboxylase carboxyl transferase subunit: HBA49_09885, HBA49_09890.
Step 2: (S)-Methylmalonyl-CoA => (R)-Methylmalonyl-CoA. (R)-Methylmalonyl-CoA <=> (S)-Methylmalonyl-CoA (R02765, EC 5.1.99.1). Catalysed by methylmalonyl-CoA/ethylmalonyl-CoA epimerase: mce (HBA49_12020).
Step 3: (R)-Methylmalonyl-CoA <=> Succinyl-CoA (R00833, EC 5.4.99.2). Catalysed by methylmalonyl-CoA mutase: scpA (HBA49_00455), HBA49_00460.

[Further reactions]
- Acetyl-CoA => Malonyl-CoA. ATP + Acetyl-CoA + HCO3- <=> ADP + Orthophosphate + Malonyl-CoA (R00742, EC 6.4.1.2). Catalysed by acetyl-CoA/propionyl-CoA/long-chain acyl-CoA carboxylase, biotin carboxylase, biotin carboxyl carrier protein: HBA49_09810.
- Phosphoenolpyruvate => Oxaloacetate. Orthophosphate + Oxaloacetate <=> H2O + Phosphoenolpyruvate + CO2 (R00345, EC 4.1.1.31). Catalysed by phosphoenolpyruvate carboxylase: ppc (HBA49_00640).
- (2S)-Ethylmalonyl-CoA <=> (2R)-Ethylmalonyl-CoA (R09979, EC 5.1.99.1). Catalysed by methylmalonyl-CoA/ethylmalonyl-CoA epimerase: mce.
- Hydrogen peroxide => Oxygen. 2 Hydrogen peroxide <=> Oxygen + 2 H2O (R00009, EC 1.11.1.6). Catalysed by catalase: HBA49_08065.
- Glycine => L-Serine. 5,10-Methylenetetrahydrofolate + Glycine + H2O <=> Tetrahydrofolate + L-Serine (R00945, EC 2.1.2.1). Catalysed by glycine hydroxymethyltransferase: HBA49_11185.
- 10-Formyltetrahydrofolate => 5,10-Methenyltetrahydrofolate. 5,10-Methenyltetrahydrofolate + H2O <=> 10-Formyltetrahydrofolate + H+ (R01655, EC 3.5.4.9). Catalysed by methylenetetrahydrofolate dehydrogenase (NADP+) / methenyltetrahydrofolate cyclohydrolase: HBA49_09610.
- 5,10-Methenyltetrahydrofolate => 5,10-Methylenetetrahydrofolate. 5,10-Methylenetetrahydrofolate + NADP+ <=> 5,10-Methenyltetrahydrofolate + NADPH (R01220, EC 1.5.1.5). Catalysed by methylenetetrahydrofolate dehydrogenase (NADP+) / methenyltetrahydrofolate cyclohydrolase: HBA49_09610.
- 5,10-Methylenetetrahydrofolate => 5-Methyltetrahydrofolate. 5-Methyltetrahydrofolate + NAD+ <=> 5,10-Methylenetetrahydrofolate + NADH + H+ (R07168, EC 1.5.1.54). Catalysed by methylenetetrahydrofolate reductase (NADH): HBA49_02415.
- D-Ribose 5-phosphate <=> 5-Phospho-alpha-D-ribose 1-diphosphate. ATP + D-Ribose 5-phosphate <=> AMP + 5-Phospho-alpha-D-ribose 1-diphosphate (R01049, EC 2.7.6.1). Catalysed by ribose-phosphate pyrophosphokinase: HBA49_11020.
- (Z)-But-2-ene-1,2,3-tricarboxylate <=> (2S,3R)-3-Hydroxybutane-1,2,3-tricarboxylate. (2S,3R)-3-Hydroxybutane-1,2,3-tricarboxylate <=> (Z)-But-2-ene-1,2,3-tricarboxylate + H2O (R04425, EC 4.2.1.99). Catalysed by aconitate hydratase A / 2-methylisocitrate dehydratase: acnA.
- Pyruvate => Acetyl-CoA. Pyruvate + CoA + NAD+ <=> Acetyl-CoA + CO2 + NADH + H+ (R00209, EC 1.2.1.104). Catalysed by pyruvate dehydrogenase E1 component: aceE (HBA49_02795); dihydrolipoyl dehydrogenase: lpdA; pyruvate dehydrogenase E2 component (dihydrolipoyllysine-residue acetyltransferase): sucB (HBA49_02570).
- 2-Oxoglutarate => Succinyl-CoA. 2-Oxoglutarate + CoA + NAD+ <=> Succinyl-CoA + CO2 + NADH + H+ (R08549, EC 1.2.1.105). Catalysed by dihydrolipoyl dehydrogenase: lpdA; multifunctional 2-oxoglutarate metabolism enzyme: HBA49_11600.
- alpha-D-Glucose 6-phosphate <=> beta-D-Fructose 6-phosphate (R02740, EC 5.3.1.9). Catalysed by glucose-6-phosphate isomerase: pgi.
- L-Serine => Ammonia + Pyruvate. L-Serine <=> Pyruvate + Ammonia (R00220, EC 4.3.1.17, 4.3.1.19). Catalysed by L-serine dehydratase: HBA49_00890; threonine dehydratase: ilvA (HBA49_02205).

[Modules complete in this genome]
- Serine biosynthesis, glycerate-3P => serine (M00020)
- Cysteine biosynthesis, serine => cysteine (M00021)
- Citrate cycle, first carbon oxidation, oxaloacetate => 2-oxoglutarate (M00010)
- Citrate cycle, second carbon oxidation, 2-oxoglutarate => oxaloacetate (M00011)
- Glycolysis, core module involving three-carbon compounds (M00002)
- Pentose phosphate pathway (Pentose phosphate cycle) (M00004)
- PRPP biosynthesis, ribose-5P => PRPP (M00005)
- Pentose phosphate pathway, oxidative phase, glucose-6P => ribulose-5P (M00006)
- Glycolysis (Embden-Meyerhof pathway), glucose => pyruvate (M00001)
- Pentose phosphate pathway, non-oxidative phase, fructose-6P => ribose-5P (M00007)
- Citrate cycle (TCA cycle, Krebs cycle) (M00009)
- Glycine cleavage system (M00621)
- Phosphate acetyltransferase-acetate kinase pathway, acetyl-CoA => acetate (M00579)
- CAM (Crassulacean acid metabolism), dark (M00168)
- Pyruvate oxidation, pyruvate => acetyl-CoA (M00307)
